Peptidoglycan biosynthesis in Streptococcus pneumoniae (strain P1031)
Subsystem of Path2Models BMID000000140475, a genome-scale metabolic model of Streptococcus pneumoniae (strain P1031). It holds 17 reactions and 26 genes.
The model assigns no subsystems; reactions are grouped by the KEGG pathway of their KEGG reaction, so a group may be only a fragment of its pathway. Arrows are two-way because the pipeline did not curate directions.

reaction | equation | compartment | EC | gene rule | PMID
UDP-N-acetylmuramoyl-L-alanyl-D-glutamyl-meso-2,6-diaminoheptanedioate:D-alanyl-D-alanine ligase(ADP-forming) | H(+) + UDP-N-acetylmuramoyl-L-alanyl-D-glutamyl-6-carboxy-L-lysyl-D-alanyl-D-alanine + ADP + phosphate ⇌ UDP-N-acetylmuramoyl-L-alanyl-D-gamma-glutamyl-meso-2,6-diaminoheptanedioate(4-) + ATP + D-alanyl-D-alanine | intracellular | 6.3.2.10, 6.3.2.15 | SPP_1688 or MetaCyc_GHE7_1655_MONOMER | -
D-alanine:D-alanine ligase (ADP-forming) | H(+) + D-alanyl-D-alanine + ADP + phosphate ⇌ 2 D-alanine zwitterion + ATP | intracellular | 6.3.2.4 | SPP_1689 or MetaCyc_GHE7_1656_MONOMER | -
UDP-N-acetylmuramoyl-L-alanyl-D-glutamyl-L-lysine:alanyl-D-alanine ligase (ADP-forming) | H(+) + ADP + UDP-N-acetyl-alpha-D-muramoyl-L-alanyl-gamma-D-glutamyl-L-lysyl-D-alanyl-D-alanine + phosphate ⇌ ATP + D-alanyl-D-alanine + UDP-N-acetylmuramoyl-L-alanyl-D-gamma-glutamyl-L-lysine(3-) | intracellular | 6.3.2.10 | SPP_1688 | -
UDP-N-acetylmuramoyl-L-alanyl-D-glutamate:L-lysine gamma-ligase (ADP-forming) | H(+) + ADP + UDP-N-acetylmuramoyl-L-alanyl-D-gamma-glutamyl-L-lysine(3-) + phosphate ⇌ ATP + L-lysinium(1+) + UDP-N-acetylmuramoyl-L-alanyl-D-glutamate(4-) | intracellular | 6.3.2.7 | SPP_1552 or MetaCyc_GHE7_1519_MONOMER | -
UDP-N-acetylmuramoyl-L-alanyl-D-glutamate:(L)-meso-2,6-diaminoheptanedioate gamma-ligase (ADP-forming) | H(+) + UDP-N-acetylmuramoyl-L-alanyl-D-gamma-glutamyl-meso-2,6-diaminoheptanedioate(4-) + ADP + phosphate ⇌ ATP + meso-2,6-diaminopimelic acid dizwitterion + UDP-N-acetylmuramoyl-L-alanyl-D-glutamate(4-) | intracellular | 6.3.2.13 | SPP_1610 or MetaCyc_GHE7_1519_MONOMER | -
UDP-N-acetylmuramoyl-L-alanine:D-glutamate ligase(ADP-forming) | H(+) + ADP + phosphate + UDP-N-acetylmuramoyl-L-alanyl-D-glutamate(4-) ⇌ UDP-N-acetylmuramoyl-L-alaninate(3-) + ATP + D-glutamate | intracellular | 6.3.2.9 | SPP_0707 or MetaCyc_GHE7_693_MONOMER | -
UDP-N-acetylmuramate:L-alanine ligase (ADP-forming) | H(+) + UDP-N-acetylmuramoyl-L-alaninate(3-) + ADP + phosphate ⇌ ATP + L-alanine zwitterion + UDP-N-acetyl-alpha-D-muramate | intracellular | 6.3.2.8 | SPP_1541 or MetaCyc_GHE7_620_MONOMER or MetaCyc_GHE7_1509_MONOMER | -
UDP-N-acetylmuramate:NADP+ oxidoreductase | H(+) + NADH(2-) + UDP-N-acetyl-3-O-(1-carboxylatovinyl)-alpha-D-glucosamine ⇌ UDP-N-acetyl-alpha-D-muramate + NAD(+) | intracellular | 1.1.1.158 | SPP_1409 | -
UDP-N-acetylmuramate:NADP+ oxidoreductase | H(+) + UDP-N-acetyl-3-O-(1-carboxylatovinyl)-alpha-D-glucosamine + NADPH ⇌ NADP(+) + UDP-N-acetyl-alpha-D-muramate | intracellular | 1.1.1.158 | SPP_1409 or MetaCyc_GHE7_1382_MONOMER | -
undecaprenyl-diphosphate phosphohydrolase | H2O + Undecaprenyl diphosphate ⇌ H(+) + ditrans,octacis-undecaprenyl phosphate + phosphate | intracellular | 3.6.1.27 | SPP_0489 or MetaCyc_GHE7_482_MONOMER | -
UDPMurAc(oyl-L-Ala-D-gamma-Glu-L-Lys-D-Ala-D-Ala):undecaprenyl-phosphate phospho-N-acetylmuramoyl-pentapeptide-transferase | undecaprenyldiphosphonato-N-acetylmuramoyl-L-alanyl-D-gamma-glutamyl-L-lysyl-D-alanyl-D-alanine + UMP(2-) ⇌ UDP-N-acetyl-alpha-D-muramoyl-L-alanyl-gamma-D-glutamyl-L-lysyl-D-alanyl-D-alanine + ditrans,octacis-undecaprenyl phosphate | intracellular | 2.7.8.13 | SPP_0371 | -
UDP-N-acetylmuramoyl-L-alanyl-gamma-D-glutamyl-meso-2,6-diaminopimeloyl-D-alanyl-D-alanine:undecaprenyl-phosphate phospho-N-acetylmuramoyl-pentapeptide-transferase | UDP-N-acetylmuramoyl-L-alanyl-D-glutamyl-6-carboxy-L-lysyl-D-alanyl-D-alanine + ditrans,octacis-undecaprenyl phosphate ⇌ N-acetylmuramoyl-L-alanyl-D-glutamyl-meso-2,6-diaminopimelyl-D-alanyl-D-alanine-diphosphoundecaprenol + UMP(2-) | intracellular | 2.7.8.13 | SPP_0371 or MetaCyc_GHE7_363_MONOMER | -
UDP-N-acetyl-D-glucosamine:undecaprenyl-diphospho-N-acetylmuramoyl-L-alanyl-gamma-D-glutamyl-meso-2,6-diaminopimeloyl-D-alanyl-D-alanine 4-beta-N-acetylglucosaminlytransferase | H(+) + N-acetylmuramoyl-L-alanyl-D-glutamyl-meso-2,6-diaminopimelyl-D-alanyl-D-alanine-diphosphoundecaprenyl-N-acetylglucosamine + UDP ⇌ N-acetylmuramoyl-L-alanyl-D-glutamyl-meso-2,6-diaminopimelyl-D-alanyl-D-alanine-diphosphoundecaprenol + UDP-N-acetyl-alpha-D-glucosamine(2-) | intracellular | 2.4.1.227 | SPP_0708 or MetaCyc_GHE7_694_MONOMER | -
Phosphoenolpyruvate:UDP-N-acetyl-D-glucosamine 1-carboxyvinyl-transferase | UDP-N-acetyl-alpha-D-glucosamine(2-) + phosphoenolpyruvate ⇌ UDP-N-acetyl-3-O-(1-carboxylatovinyl)-alpha-D-glucosamine + phosphate | intracellular | 2.5.1.7 | SPP_1087 or SPP_1986 or MetaCyc_GHE7_1065_MONOMER or MetaCyc_GHE7_1944_MONOMER | -
UDP-N-acetyl-D-glucosamine:N-acetyl-alpha-D-muramyl(oyl-L-Ala-gamma-D-Glu-L-Lys-D-Ala-D-Ala)-diphosphoundecaprenol 4-beta-N-acetylglucosaminlytransferase | H(+) + undecaprenyldiphosphonato-N-acetyl-(N-acetylglucosaminyl)muramoyl-L-alanyl-gamma-D-glutamyl-L-lysyl-D-alanyl-D-alanine + UDP ⇌ undecaprenyldiphosphonato-N-acetylmuramoyl-L-alanyl-D-gamma-glutamyl-L-lysyl-D-alanyl-D-alanine + UDP-N-acetyl-alpha-D-glucosamine(2-) | intracellular | 2.4.1.227 | SPP_0708 or MetaCyc_GHE7_694_MONOMER | -
L-alanyl-tRNA:undecaprenyl-diphospho-N-acetylmuramoyl-(N-acetylglucosamine)-L-alanyl-gamma-D-glutamyl-L-lysyl-(L-alanyl)-D-alanyl-D-alanine alanyltransferase | Undecaprenyl-diphospho-N-acetylmuramoyl-(N-acetylglucosamine)-L-alanyl-gamma-D-glutamyl-L-lysyl-(L-alanyl-L-alanyl)-D-alanyl-D-alanine + tRNA(Ala) ⇌ Undecaprenyl-diphospho-N-acetylmuramoyl-(N-acetylglucosamine)-L-alanyl-gamma-D-glutamyl-L-lysyl-(L-alanyl)-D-alanyl-D-alanine + Ala-tRNA(Ala) | intracellular | 2.3.2.- | SPP_0630 | -
L-alanyl-tRNA:undecaprenyl-diphospho-N-acetylmuramoyl-(N-acetylglucosamine)-L-alanyl-gamma-D-glutamyl-L-lysyl-D-alanyl-D-alanine N6-alanyltransferase | undecaprenyldiphosphonato-N-acetyl-(N-acetylglucosaminyl)muramoyl-L-alanyl-gamma-D-glutamyl-L-lysyl-D-alanyl-D-alanine + Ala-tRNA(Ala) ⇌ Undecaprenyl-diphospho-N-acetylmuramoyl-(N-acetylglucosamine)-L-alanyl-gamma-D-glutamyl-L-lysyl-(L-alanyl)-D-alanyl-D-alanine + tRNA(Ala) | intracellular | 2.3.2.10 | SPP_0629 | -